One subsystem of Nostoc-punctiforme (paromita98/RECONSTRUCTION-OF-GENOME-SCALE-METABOLIC-MODEL), a genome-scale metabolic model of Nostoc punctiforme: 3 reactions and 1 gene.

1. Farnesyl-diphosphate:farnesyl-diphosphate farnesyltransferase, EC 2.5.1.21
   2 Farnesyldiphosphate -> PPi + H+ + Presqualene diphosphate  (cytosol)
   Genes: NC_010628_1_3607085_3606306

2. presqualene-diphosphate diphosphate-lyase (reducing, squalene-forming), EC 2.5.1.21
   NADPH + Presqualene diphosphate -> PPi + NADP + Supraene  (cytosol)
   Genes: NC_010628_1_3607085_3606306

3. Squalene synthase, EC 2.5.1.21
   NADPH + 2 Farnesyldiphosphate -> 2 PPi + H+ + NADP + Supraene  (cytosol)
   Genes: NC_010628_1_3607085_3606306

Subsystem: epoxysqualene biosynthesis